87541.3 (emmamglass/bacterialvaginosis_interactions): Pentose phosphate pathway
Organism: Aerococcus christensenii
15 reactions and 24 genes.
The model file names no subsystems; reactions are grouped by the subsystem or pathway that their identifiers have in BiGG, VMH, KEGG or MetaCyc, so a group may be only a fragment of its pathway.
The model names genes by KEGG entries, such as acg:AWM71_02580. These are probably homologs, not this organism's own genes.

- Ribose 1-phosphate ⇌ alpha-D-Ribose 5-phosphate in the cytosol. Phosphoglucomutase (EC 5.4.2.2, 5.4.2.7), encoded by acg:AWM71_02580 or salx:SALLE_v1c03860.
- D-Xylulose5-phosphate + alpha-D-Ribose 5-phosphate ⇌ Glyceraldehyde3-phosphate + Sedoheptulose7-phosphate in the cytosol. Transketolase (EC 2.2.1.1), encoded by acg:AWM71_03025.
- Glyceraldehyde3-phosphate + Sedoheptulose7-phosphate ⇌ D-fructose-6-phosphate + D-Erythrose4-phosphate in the cytosol. Transaldolase (EC 2.2.1.2), encoded by aur:HMPREF9243_0304 or acg:AWM71_03020.
- D-Xylulose5-phosphate + D-Erythrose4-phosphate ⇌ Glyceraldehyde3-phosphate + 6-O-phosphonato-beta-D-fructofuranose in the cytosol. D-Fructose 6-phosphate:D-glyceraldehyde-3-phosphate glycolaldehyde transferase (EC 2.2.1.1), encoded by acg:AWM71_03025.
- D-arabino-6-Phospho-hex-3-ulose ⇌ 6-O-phosphonato-beta-D-fructofuranose in the cytosol. D-Arabino-Hex-3-Ulose-6-Phosphate Isomerase (EC 5.3.1.27), encoded by csr:Cspa_c49600.
- Glycerate + ATP ⇌ 2-Phospho-D-glycerate + ADP + H+ in the cytosol. ATP:(R)-glycerate 2-phosphotransferase (EC 2.7.1.-, 2.7.1.165, 2.7.1.31), encoded by acg:AWM71_04980 or caer:CSV91_07250.
- NADP + beta-D-Glucose 6-phosphate ⇌ 6-phospho-D-glucono-1-5-lactone + NADPH + H+ in the cytosol. 6-phosphoglucose dehydrogenase (EC 1.1.1.49), encoded by acg:AWM71_05090.
- H2O + 6-phospho-D-glucono-1-5-lactone ⇌ H+ + 6-Phospho-D-gluconate in the cytosol. 6-Phosphogluconolactonase (EC 3.1.1.31), encoded by acg:AWM71_05475.
- 6-Phospho-D-gluconate + NADP ⇌ NADPH + CO2 + D-Ribulose5-phosphate in the cytosol. Phosphogluconate Dehydrogenase (Decarboxylating) (EC 1.1.1.351, 1.1.1.44), encoded by snu:SPNA45_01674 or acg:AWM71_00725.
- ribose-5-phosphate ⇌ D-Ribulose5-phosphate in the cytosol. 5-phosphoribose isomerase (EC 5.3.1.6), encoded by acg:AWM71_02965 or acg:AWM71_05240 or pcay:FRD00_24375.
- D-Ribulose5-phosphate ⇌ D-Xylulose5-phosphate in the cytosol. Erythrose-4-Phosphate Epimerase (EC 5.1.3.1), encoded by acg:AWM71_05235 or acg:AWM71_01590 or cml:BN424_1535.
- D-Xylulose5-phosphate + Phosphate → H2O + Glyceraldehyde3-phosphate + Acetylphosphate in the cytosol. D-Xylulose 5-Phosphate D-Glyceraldehyde-3-Phosphate-Lyase (Adding Phosphate; Acetyl-Phosphate-Forming) (EC 4.1.2.22, 4.1.2.9), encoded by acg:AWM71_03840 or acg:AWM71_00670.
- D-Ribose + ATP ⇌ ADP + H+ + ribose-5-phosphate in the cytosol. Ribokinase (EC 2.7.1.15), encoded by acg:AWM71_02315 or mbj:KQ51_01759 or orb:IPMB12_04020.
- ATP + ribose-5-phosphate ⇌ AMP + H+ + PRPP in the cytosol. 5-phosphoribose pyrophosphorylase (EC 2.7.6.1), encoded by acg:AWM71_04410.
- deoxyribose-5-phosphate + ADP + H+ ⇌ Thyminose + ATP in the cytosol. Deoxyribokinase (EC 2.7.1.15), encoded by acg:AWM71_02315 or mbj:KQ51_01759 or orb:IPMB12_04020.

Genes: acg:AWM71_02580, salx:SALLE_v1c03860, acg:AWM71_02965, acg:AWM71_05240, pcay:FRD00_24375, aur:HMPREF9243_0304, acg:AWM71_03020, acg:AWM71_03840, acg:AWM71_00670, acg:AWM71_04980, caer:CSV91_07250, snu:SPNA45_01674, acg:AWM71_00725, acg:AWM71_04410, acg:AWM71_05090, acg:AWM71_02315, mbj:KQ51_01759, orb:IPMB12_04020, acg:AWM71_05235, acg:AWM71_01590, cml:BN424_1535, csr:Cspa_c49600, acg:AWM71_03025, acg:AWM71_05475